E. coli iJR904 (bioasp/meneco-pp): ATP-driven transport
Organism: an organism or community that the file does not name
3 reactions.
The model file names no subsystems; reactions are grouped by the subsystem or pathway that their identifiers have in BiGG, VMH, KEGG or MetaCyc, so a group may be only a fragment of its pathway.

- arg-L [extraorganism] + ATP C10H12N5O13P3 [cytosol] + H2O [cytosol] -> ADP C10H12N5O10P2 [cytosol] + H+ [cytosol] + arg-L [cytosol] + Phosphate [cytosol]. L-arginine transport via ABC system (EC 3.6.3.21), no gene assigned.
- asn-L [extraorganism] + ATP C10H12N5O13P3 [cytosol] + H2O [cytosol] -> ADP C10H12N5O10P2 [cytosol] + H+ [cytosol] + Phosphate [cytosol] + asn-L [cytosol]. L-asparagine transport via ABC system, no gene assigned.
- ATP C10H12N5O13P3 [cytosol] + H2O [cytosol] + lys-L [extraorganism] -> ADP C10H12N5O10P2 [cytosol] + H+ [cytosol] + Phosphate [cytosol] + lys-L [cytosol]. L-lysine transport via ABC system (EC 3.6.3.21), no gene assigned.